One subsystem of 699036.5 (emmamglass/PATHGENN), a genome-scale metabolic model of Clostridioides difficile CF5: 28 reactions and 41 genes.
The model file names no subsystems; reactions are grouped by the subsystem or pathway that their identifiers have in BiGG, VMH, KEGG or MetaCyc, so a group may be only a fragment of its pathway.
Identifiers like fpe:Ferpe_0257 are KEGG genes, often of other species, which seem to stand in for this genome's matching genes.

reaction | equation | compartment | EC | gene rule | PMID
L-Cystine L-Cysteine-Lyase (Deaminating) | L-Cystine + H2O <-> Thiocysteine + NH3 + Pyruvate | cytosol | 4.4.1.1, 4.4.1.8 | fpe:Ferpe_0257 or cdf:CD630_24840 or cdf:CD630_27330 or cdc:CD196_2817 or cdf:CD630_34410 or cdc:CD196_1806 or cdf:CD630_26960 | -
3-Mercaptopyruvate:cyanide sulfurtransferase | Sulfite + Mercaptopyruvate <-> Pyruvate + H2S2O3 | cytosol | 2.8.1.2 | cdf:CD630_15350 | -
Beta-cystathionase | (2R)-2-azaniumyl-4-{[(2R)-2-azaniumyl-2-carboxylatoethyl]sulfanyl}butanoate + H2O -> Homocysteine + NH3 + Pyruvate | cytosol | 4.4.1.8 | fpe:Ferpe_0257 or cdf:CD630_24840 or cdf:CD630_27330 or cdc:CD196_2817 or cdf:CD630_34410 or cdc:CD196_1806 or cdf:CD630_26960 | -
ADENOSYLHOMOCYSTEINASE-RXN | H2O + S-Adenosyl-homocysteine <-> Homocysteine + Adenosine | cytosol | 3.3.1.1 | prg:RB151_009590 | -
5-Methyltetrahydrofolate:L-homocysteine S-methyltransferase | Homocysteine + 5-Methyltetrahydrofolate <-> L-Methionine + Tetrahydrofolate | cytosol | 2.1.1.13 | eel:EUBELI_01383 or cdf:CD630_35960 | -
L-Methionine methanethiol-lyase (deaminating) | H2O + L-Methionine -> MTTL + NH3 + 2-Oxobutyrate | cytosol | 4.4.1.11 | cbi:CLJ_B0032 or cdf:CD630_35770 | -
Methionine Adenosyltransferase | H2O + ATP + L-Methionine -> Phosphate + PPi + S-Adenosyl-L-methionine + H+ | cytosol | 2.5.1.6 | cdf:CD630_01300 | -
DNA (cytosine-5-)-methyltransferase | S-Adenosyl-L-methionine + DNA cytosine <-> S-Adenosyl-homocysteine + DNA 5-methylcytosine + H+ | cytosol | 2.1.1.37 | kan:IMCC3317_00230 or dsw:QR90_05065 or rto:RTO_14860 or aarg:Aargi30884_20100 or este:HNV03_03790 | -
S-Adenosyl-L-homocysteine homocysteinylribohydrolase | H2O + S-Adenosyl-homocysteine <-> S-Ribosylhomocysteine + Adenine | cytosol | 3.2.2.9 | rob:CK5_10360 or cdf:CD630_26110 | -
5'-methylthioadenosine nucleosidase | H2O + 5-Methylthioadenosine <-> 5-Methylthio-D-ribose + Adenine | cytosol | 3.2.2.16, 3.2.2.9 | rob:CK5_10360 or cdf:CD630_26110 | -
S-Methyl-5'-Thioadenosine:Phosphate S-Methyl-5-Thio-Alpha-D-Ribosyl-Transferase | methylthioribose-1-phosphate + Adenine -> Phosphate + 5-Methylthioadenosine | cytosol | 2.4.2.28 | thef:E1B22_09150 | -
Putrescine Aminopropyltransferase | Putrescine + S-Adenosylmethioninamine <-> Spermidine + H+ + 5-Methylthioadenosine | cytosol | 2.5.1.16 | cdf:CD630_08900 | -
S-Adenosylmethioninamine:Spermidine 3-Aminopropyltransferase | Spermine + H+ + 5-Methylthioadenosine <-> Spermidine + S-Adenosylmethioninamine | cytosol | 2.5.1.16, 2.5.1.22 | cdf:CD630_08900 | -
S-(5-deoxy-D-ribos-5-yl)-L-homocysteine homocysteine-lyase[(4S)-4,5-dihydroxypentan-2,3-dione-forming] | S-Ribosylhomocysteine -> N-(3-Oxododecanoyl)homoserine lactone + Homocysteine | cytosol | 4.4.1.21 | cdf:CD630_35980 | -
Adenosylmethionine Decarboxylase | S-Adenosyl-L-methionine + H+ -> S-Adenosylmethioninamine + CO2 | cytosol | 4.1.1.50 | cdf:CD630_08890 | -
2-keto-4-methylthiobutyrate transamination | 4-methylthio 2-oxobutyrate + L-Glutamate <-> 2-Oxoglutarate + L-Methionine | cytosol | 2.6.1.5, 2.6.1.57 | mdv:C5Q96_00430 or cdf:CD630_23820 | -
L-Cysteate:2-oxoglutarate aminotransferase | L-Cysteate + 2-Oxoglutarate <-> 3-Sulfopyruvate + L-Glutamate | cytosol | 2.6.1.1 | cdf:CD630_01070 or cdf:CD630_13390 or pdc:CDIF630_03092 | -
3-Sulfino-L-Alanine:2-Oxoglutarate Aminotransferase | 2-Oxoglutarate + 3-Sulfinoalanine <-> 3-Sulfinopyruvate + L-Glutamate | cytosol | 2.6.1.1 | cdf:CD630_01070 or cdf:CD630_13390 or pdc:CDIF630_03092 | -
CGT | L-Glutamate + Mercaptopyruvate <-> 2-Oxoglutarate + L-Cysteine | cytosol | 2.6.1.1, 2.6.1.3 | cdf:CD630_01070 or cdf:CD630_13390 or pdc:CDIF630_03092 | -
L-Cysteine Hydrogen-Sulfide-Lyase (Deaminating; Pyruvate-Forming) | H2O + L-Cysteine -> NH3 + Pyruvate + H+ + H2S | cytosol | 4.1.99.1, 4.4.1.1, 4.4.1.28 | fpe:Ferpe_0257 or cdf:CD630_24840 or cdf:CD630_27330 or cdc:CD196_2817 or cdf:CD630_34410 or cdc:CD196_1806 or mvu:Metvu_0638 or cdf:CD630_26960 | -
Cysteine Synthase | H2S + O-Acetyl-L-serine -> Acetate + L-Cysteine | cytosol | 2.5.1.47, 2.5.1.65 | pfla:Pflav_073950 or cdf:CD630_15940 or cdf:CD630_16650 | -
O-Acetyl-L-Homoserine:Hydrogen Sulfide S-(3-Amino-3-Carboxypropyl)Transferase | H2S + O-Acetyl-L-homoserine -> Acetate + Homocysteine | cytosol | 2.5.1.49, 4.2.99.10 | cdf:CD630_18250 | -
3-Mercaptolactate:NAD+ oxidoreductase | 3-Mercaptolactate + NAD <-> Mercaptopyruvate + NADH + H+ | cytosol | 1.1.1.27 | cdf:CD630_21640 | -
3-Sulfino-L-alanine 4-carboxy-lyase | 3-Sulfinoalanine + H+ <-> Sulfur dioxide + L-Alanine | cytosol | 4.1.1.12 | cdf:CD630_25150 | -
Homoserine O-Succinyltransferase | Succinyl-CoA + L-Homoserine -> O-Succinyl-L-homoserine + CoA | cytosol | 2.3.1.46 | cdf:CD630_18260 | -
Acetyl-CoA:L-homoserine O-acetyltransferase | Acetyl-CoA + L-Homoserine -> O-Acetyl-L-homoserine + CoA | cytosol | 2.3.1.31 | cdf:CD630_18260 | -
Serine Acetyltransferase | Acetyl-CoA + L-Serine <-> CoA + O-Acetyl-L-serine | cytosol | 2.3.1.30 | bsym:CIT39_05030 or cdf:CD630_15950 | -
L-Serine hydro-lyase (deaminating) | L-Serine <-> Dehydroalanine + H2O | cytosol | 4.3.1.17 | cdf:CD630_32220 | -

Subsystem: Cysteine and methionine metabolism